Lysine metabolism in an organism or community that the file does not name
Subsystem of SRR9274600.asm1 (Gibbons-Lab/2021_microbiome_course_data), a genome-scale metabolic model of an organism or community that the file does not name. It holds 9 reactions and 5 genes.
The model file names no subsystems; reactions are grouped by the subsystem or pathway that their identifiers have in BiGG, VMH, KEGG or MetaCyc, so a group may be only a fragment of its pathway.

- L 2 Aminoadipate 6 semialdehyde + H2O + NAD+ => L 2 Aminoadipate + 2 H+ + NADH in the cytosol. L-aminoadipate-semialdehyde dehydrogenase (NADH) (EC 1.2.1.31), no gene assigned. Rhea 12308, 12309; KEGG R03102; MetaNetX MNXR95158.
- 2 Oxoadipate + L-Glutamate <=> L 2 Aminoadipate + 2-Oxoglutarate in the cytosol. 2 aminoadipate transaminase (EC 2.6.1.39), encoded by k141_62_84. Rhea 12601, 12602; KEGG R01939; MetaNetX MNXR95160.
- 5-Aminopentanoate + 2-Oxoglutarate <=> L-Glutamate + 5-Oxopentanoate in the cytosol. 5-aminopentanoate:2-oxoglutarate aminotransferase (EC 2.6.1.48), encoded by k141_62_56. Rhea 10212, 10213; KEGG R02274; MetaNetX MNXR95904.
- H2O + NAD+ + 5-Oxopentanoate <=> Glutarate + 2 H+ + NADH in the cytosol. Glutarate-semialdehyde:NAD+ oxidoreductase (EC 1.2.1.20), no gene assigned. Rhea 12064, 12065; KEGG R02401; MetaNetX MNXR102248.
- ATP + CoA + Glutarate => ADP + Glutaryl-CoA mitochondria + Phosphate in the cytosol. Glutaryl-CoA synthetase (EC 6.2.1.6), encoded by k141_110_8. Rhea 14169, 14170; KEGG R02402; MetaNetX MNXR100212.
- S-Glutaryldihydrolipoamide + CoA <=> Dihydrolipoamide + Glutaryl-CoA mitochondria in the cytosol. Glutaryl CoAdihydrolipoamide S succinyltransferase (EC 2.3.1.61), encoded by k141_125_131. MetaNetX MNXR100213.
- L-Lysine + O2 => 5-Aminopentanamide + CO2 + H2O + H+ in the cytosol. Lysine oxygenase (EC 1.13.12.2), no gene assigned. Rhea 14601, 14602; KEGG R00449; MetaNetX MNXR101258.
- 5-Aminopentanamide + H2O + H+ => 5-Aminopentanoate + Ammonium in the cytosol. 5 aminopentanamide amidohydrolase, encoded by k141_185_2.
- 2 Oxoadipate + H+ + Lipoamide => S-Glutaryldihydrolipoamide + CO2 in the cytosol. 2 Oxoadipatelipoamde 2 oxidoreductase decarboxylating and acceptor succinylating (EC 1.2.4.2), encoded by k141_125_131. MetaNetX MNXR102246.